Organism: Bacteroides sp. 4_1_36
Category: Metabolic
Propagated by homology from PW000820

Description:
Escherichia coli can solely use D-galactonate as a carbon and energy source. The initial step, after the transport of galactonic acid into the cell is the dehydration of D-galactonate to 2-dehydro-3-deoxy-D-galactonate by D-galactonate dehydratase. Subsequent phosphorylation by 2-dehydro-3-deoxygalactonate kinase and aldol cleavage by 2-oxo-3-deoxygalactonate 6-phosphate aldolase produces pyruvate and D-glyceraldehyde-3-phosphate, which enter central metabolism. Galactitol can also be utilized by E. coli K-12 as the sole source of carbon and energy. Each enters the cell via a specific phosphotransferase system, so the first intracellular species is D-galactitol-1-phosphate or D-galactitol-6-phosphate, which are identical. This sugar alcohol phosphate becomes the substrate for a dehydrogenase that oxidizes its 2-alcohol group to a keto group. Galactitol-1-phosphate is dehydrogenated to tagatose-6-phosphate which is then acted on by a kinase and an aldose and eventually is converted to glycolysis intermediates.

Pathway: Galactitol and Galactonate Degradation (PW416777)